Cardiolipin Biosynthesis CL(a-13:0/i-19:0/i-15:0/a-25:0) (SMP0047680, PW048586)

Organism: Homo sapiens
Category: Disease

Summary:
Cardiolipin (CL) is an important component of the inner mitochondrial membrane where it constitutes about 20% of the total lipid composition. It is essential for the optimal function of numerous enzymes that are involved in mitochondrial energy metabolism. (Wikipedia) Cardiolipin biosynthesis occurs mainly in the mitochondria, but there also exists an alternative synthesis route for CDP-diacylglycerol that takes place in the endoplasmic reticulum. This second route may supplement this pathway. All membrane-localized enzymes are coloured dark green in the image. First, dihydroxyacetone phosphate (or glycerone phosphate) from glycolysis is used by the cytosolic enzyme glycerol-3-phosphate dehydrogenase [NAD(+)] to synthesize sn-glycerol 3-phosphate. Second, the mitochondrial outer membrane enzyme glycerol-3-phosphate acyltransferase esterifies an acyl-group to the sn-1 position of sn-glycerol 3-phosphate to form 1-acyl-sn-glycerol 3-phosphate (lysophosphatidic acid or LPA). Third, the enzyme 1-acyl-sn-glycerol-3-phosphate acyltransferase converts LPA into phosphatidic acid (PA or 1,2-diacyl-sn-glycerol 3-phosphate) by esterifying an acyl-group to the sn-2 position of the glycerol backbone. PA is then transferred to the inner mitochondrial membrane to continue cardiolipin synthesis. Fourth, magnesium-dependent phosphatidate cytidylyltransferase catalyzes the conversion of PA into CDP-diacylglycerol. Fifth, CDP-diacylglycerol--glycerol-3-phosphate 3-phosphatidyltransferase synthesizes phosphatidylglycerophosphate (PGP). Sixth, phosphatidylglycerophosphatase and protein-tyrosine phosphatase dephosphorylates PGP to form phosphatidylglycerol (PG). Last, cardiolipin synthase catalyzes the synthesis of cardiolipin by transferring a phosphatidyl group from a second CDP-diacylglycerol to PG. It requires a divalent metal cation cofactor. Newly synthesized cardiolipins undergo remodeling, a process carried out by the enzyme tafazzin. A mutated tafazzin gene disrupts this post-synthetic remodeling and causes Barth syndrome (BTHS), an X-linked human disease (PMID: 16973164). BTHS patients seem to lack acyl specificity and consequently, many potential cardiolipin species can exist (PMID: 16226238).

Proteins:
Phosphatidate cytidylyltransferase 2 (CDS2, O95674); Cardiolipin synthase (CRLS1, Q9UJA2); CDP-diacylglycerol--glycerol-3-phosphate 3-phosphatidyltransferase, mitochondrial (PGS1, Q32NB8); Glycerol-3-phosphate acyltransferase 1, mitochondrial (GPAM, Q9HCL2); Glycerol-3-phosphate dehydrogenase [NAD(+)], cytoplasmic (GPD1, P21695); Phosphatidylglycerophosphatase and protein-tyrosine phosphatase 1 (PTPMT1, Q8WUK0); 1-acyl-sn-glycerol-3-phosphate acyltransferase epsilon (AGPAT5, Q9NUQ2)

Metabolites:
Anteisotridecanoyl-CoA; CDP-DG(a-13:0/i-19:0); CDP-DG(i-15:0/a-25:0); CL(a-13:0/i-19:0/i-15:0/a-25:0); Coenzyme A; Cytidine monophosphate; Cytidine triphosphate; Dihydroxyacetone phosphate; Glycerol 3-phosphate; Hydrogen Ion; Isononadecanoyl-CoA; LPA(a-13:0/0:0); NAD; NADH; PA(a-13:0/i-19:0); PG(a-13:0/i-19:0); PGP(a-13:0/i-19:0); Phosphate; Pyrophosphate; Water

Reactions and transport:
1. NADH + Dihydroxyacetone phosphate + Hydrogen Ion => NAD + Glycerol 3-phosphate; catalysed by Glycerol-3-phosphate dehydrogenase [NAD(+)], cytoplasmic (GPD1)
2. Anteisotridecanoyl-CoA + Glycerol 3-phosphate => Coenzyme A + LPA(a-13:0/0:0); catalysed by Glycerol-3-phosphate acyltransferase 1, mitochondrial (GPAM)
3. LPA(a-13:0/0:0) + Isononadecanoyl-CoA => Coenzyme A + PA(a-13:0/i-19:0); catalysed by 1-acyl-sn-glycerol-3-phosphate acyltransferase epsilon (AGPAT5)
4. Cytidine triphosphate + PA(a-13:0/i-19:0) => CDP-DG(a-13:0/i-19:0) + Pyrophosphate; catalysed by Phosphatidate cytidylyltransferase 2 (CDS2); EC 2.7.7.41
5. CDP-DG(a-13:0/i-19:0) + Glycerol 3-phosphate => Cytidine monophosphate + PGP(a-13:0/i-19:0); catalysed by CDP-diacylglycerol--glycerol-3-phosphate 3-phosphatidyltransferase, mitochondrial (PGS1); EC 2.7.8.5
6. Water + PGP(a-13:0/i-19:0) => PG(a-13:0/i-19:0) + Phosphate; catalysed by Phosphatidylglycerophosphatase and protein-tyrosine phosphatase 1 (PTPMT1)
7. PG(a-13:0/i-19:0) + CDP-DG(i-15:0/a-25:0) => Cytidine monophosphate + CL(a-13:0/i-19:0/i-15:0/a-25:0); catalysed by Cardiolipin synthase (CRLS1)

Linked pathways:
Glycolysis via Dihydroxyacetone phosphate

References:
PMID 16678169, PMID 21173190, PMID 22409430, PMID 18238778, PMID 16460752, PMID 24549054, PMID 7772607, PMID 14702039, PMID 17974005